L_pla_gurobi (Anna-cell/mimeco): Murein Biosynthesis
Organism: an organism or community that the file does not name
7 reactions and 4 genes.
The model file names no subsystems; reactions are grouped by the subsystem or pathway that their identifiers have in BiGG, VMH, KEGG or MetaCyc, so a group may be only a fragment of its pathway.

reaction | equation | compartment | EC | gene rule | PMID
Murein D,D-carboxypeptidase (murein5p3p) (periplasm) | H2O + Two linked disacharide pentapeptide and tripeptide murein units (uncrosslinked, middle of chain) => D-Alanine + Two linked disacharide tetrapeptide and tripeptide murein units (uncrosslinked, middle of chain) | periplasm | 3.4.16.4 | WP_003642835.1 or WP_003646542.1 | -
Murein polymerizing transglycosylase | 2 Undecaprenyl-diphospho-N-acetylmuramoyl-(N-acetylglucosamine)-L-ala-D-glu-meso-2,6-diaminopimeloyl-D-ala-D-ala [cytosol] => 2 H+ [cytosol] + Two linked disacharide pentapeptide murein units (uncrosslinked, middle of chain) [periplasm] + 2 Undecaprenyl diphosphate [cytosol] | several | - | WP_003644656.1 or WP_022637948.1 | -
Murein crosslinking transpeptidase 1A:(A2pm->D-ala) (periplasm) | Two linked disacharide pentapeptide murein units (uncrosslinked, middle of chain) => D-Alanine + Two disacharide linked murein units, pentapeptide crosslinked tetrapeptide (A2pm->D-ala) (middle of chain) | periplasm | - | - | -
Murein D,D-carboxypeptidase (murein5px4p) (periplasm) | H2O + Two disacharide linked murein units, pentapeptide crosslinked tetrapeptide (A2pm->D-ala) (middle of chain) => D-Alanine + Two disacharide linked murein units, tetrapeptide corsslinked tetrapeptide (A2pm->D-ala) (middle of chain) | periplasm | 3.4.16.4 | WP_003642835.1 or WP_003646542.1 | -
Murein crosslinking transpeptidase 1B:(A2pm->A2pm) (periplasm) | Two linked disacharide pentapeptide murein units (uncrosslinked, middle of chain) => D-Alanyl-D-alanine + Two disacharide linked murein units, pentapeptide corsslinked tripeptide (A2pm->A2pm) (middle of chain) | periplasm | - | - | -
Murein D,D-carboxypeptidase (murein5p5p) (periplasm) | H2O + Two linked disacharide pentapeptide murein units (uncrosslinked, middle of chain) => D-Alanine + Two linked disacharide pentapeptide and tetrapeptide murein units (uncrosslinked, middle of chain) | periplasm | 3.4.16.4 | WP_003642835.1 or WP_003646542.1 | -
Murein D,D-carboxypeptidase (murein5p4p) (periplasm) | H2O + Two linked disacharide pentapeptide and tetrapeptide murein units (uncrosslinked, middle of chain) => D-Alanine + Two linked disacharide tetrapeptide murein units (uncrosslinked, middle of chain) | periplasm | 3.4.16.4 | WP_003642835.1 or WP_003646542.1 | -